Styrene degradation in Moraxella catarrhalis
Subsystem of 480.345 (emmamglass/PATHGENN), a genome-scale metabolic model of Moraxella catarrhalis. It holds 3 reactions and 4 genes.
The model file names no subsystems; reactions are grouped by the subsystem or pathway that their identifiers have in BiGG, VMH, KEGG or MetaCyc, so a group may be only a fragment of its pathway.
The model names genes by KEGG entries, such as vei:Veis_0353. These are probably homologs, not this organism's own genes.

- Acrylamide + H2O → Acrylate + NH3 in the cytosol. Acrylamidase (EC 3.5.1.4), encoded by vei:Veis_0353 or lagg:B0E33_10030.
- NH3 + PACT → Benzyl cyanide + 2 H2O + H+ in the cytosol. NIT2 (NITRILASE 2) (EC 3.5.5.1), encoded by amc:MADE_1001325.
- 3-Vinylcatechol + O2 → 2-Hydroxy-6-oxoocta-2,4,7-trienoate + H+ in the cytosol. rxn03704 (EC 1.13.11.2), encoded by mmai:sS8_2508.